One subsystem of 142 (SBRG/bigg_models), a genome-scale metabolic model of an organism or community that the file does not name: 5 reactions and 2 genes.

- L-tartrate [periplasm] <-> L-tartrate [cytosol]. Tartrate facilitated transport periplasm, no gene assigned.
- H+ [periplasm] + 4-Hydroxyphenylacetate [periplasm] -> H+ [cytosol] + 4-Hydroxyphenylacetate [cytosol]. 4 hydroxyphenylacetate transport in via proton symport periplasm, encoded by EcolC_3708.
- Aminoimidazole-riboside [periplasm] <-> Aminoimidazole-riboside [cytosol]. Aminoimidazole riboside facilitated transport periplasm, no gene assigned.
- ATP [cytosol] + H2O [cytosol] + L-Cystine [periplasm] -> Phosphate [cytosol] + H+ [cytosol] + L-Cystine [cytosol] + ADP [cytosol]. L cystine uptake via ABC system periplasm (EC 3.6.3.21), no gene assigned.
- 2 H+ [periplasm] + Oxaloacetate [periplasm] -> Oxaloacetate [cytosol] + 2 H+ [cytosol]. Oxaloacetate transport via proton symport 2 H  periplasm, encoded by EcolC_0189.

Subsystem: Transport Inner Membrane